Dioxin degradation in Bacillus tuaregi
Subsystem of 1816695.3 (emmamglass/ProbioticsAndWomensHealth), a genome-scale metabolic model of Bacillus tuaregi. It holds 4 reactions and 1 gene.
The model file names no subsystems; reactions are grouped by the subsystem or pathway that their identifiers have in BiGG, VMH, KEGG or MetaCyc, so a group may be only a fragment of its pathway.
Identifiers like pna:Pnap_4151 are KEGG genes, often of other species, which seem to stand in for this genome's matching genes.

1. rxn03574 (rxn03574_c), EC 1.14.12.18
   4-Chlorobiphenyl + NADPH + O2 + H+ → cis-2,3-Dihydro-2,3-dihydroxy-4'-chlorobiphenyl + NADP  (cytosol)
   Genes: pna:Pnap_4151

2. biphenyl,NADH:oxygen oxidoreductase (2,3-hydroxylating) (rxn03573_c), EC 1.14.12.18
   4-Chlorobiphenyl + NADH + O2 + H+ → NAD + cis-2,3-Dihydro-2,3-dihydroxy-4'-chlorobiphenyl  (cytosol)
   Genes: pna:Pnap_4151

3. biphenyl,NADH2:oxygen oxidoreductase (2,3-hydroxylating) (rxn03575_c), EC 1.14.12.18
   Biphenyl + NADH + O2 + H+ → cis-2,3-Dihydro-2,3-dihydroxybiphenyl + NAD  (cytosol)
   Genes: pna:Pnap_4151

4. biphenyl,NADH:oxygen oxidoreductase (2,3-hydroxylating) (rxn03576_c), EC 1.14.12.18
   NADPH + O2 + H+ + Biphenyl → NADP + cis-2,3-Dihydro-2,3-dihydroxybiphenyl  (cytosol)
   Genes: pna:Pnap_4151